Organism: Bos taurus
Category: Metabolic
Propagated by homology from PW021081

## Steps
1. NADH + Dihydroxyacetone phosphate + Hydrogen Ion => NAD + Glycerol 3-phosphate; enzyme: Glycerol-3-phosphate dehydrogenase [NAD(+)], cytoplasmic (GPD1)
2. Tetracosanoyl-CoA + Glycerol 3-phosphate => Coenzyme A + LPA(24:0/0:0); enzyme: Dihydroxyacetone phosphate acyltransferase (GNPAT)
3. Transport: LPA(24:0/0:0) [Mitochondrial Outer Membrane] => LPA(24:0/0:0) [Endoplasmic Reticulum Membrane]
4. Tetracosanoyl-CoA + LPA(24:0/0:0) => Coenzyme A + PA(24:0/24:0); enzyme: 1-acyl-sn-glycerol-3-phosphate acyltransferase alpha (AGPAT1)
5. Water + PA(24:0/24:0) => DG(24:0/24:0/0:0) + Phosphate; enzyme: Lipin 1 (LPIN1)
6. Nervonoyl-CoA + DG(24:0/24:0/0:0) => Coenzyme A + TG(24:0/24:0/24:1(15Z)); enzyme: Diacylglycerol O-acyltransferase 1 (DGAT1)

## Linked pathways
Glycolysis via Dihydroxyacetone phosphate

## Proteins
Glycerol-3-phosphate dehydrogenase [NAD(+)], cytoplasmic (GPD1, Q5EA88); Dihydroxyacetone phosphate acyltransferase (GNPAT, A4IF87); Lipin 1 (LPIN1, E1BPE8); Diacylglycerol O-acyltransferase 1 (DGAT1, Q8MK44); 1-acyl-sn-glycerol-3-phosphate acyltransferase alpha (AGPAT1, Q95JH2)

## Metabolites
Coenzyme A; DG(24:0/24:0/0:0); Dihydroxyacetone phosphate; Glycerol 3-phosphate; Hydrogen Ion; LPA(24:0/0:0); NAD; NADH; Nervonoyl-CoA; PA(24:0/24:0); Phosphate; TG(24:0/24:0/24:1(15Z)); Tetracosanoyl-CoA; Water

## Description
A triglyceride (TG, triacylglycerol, TAG, or triacylglyceride) is an ester derived from glycerol and three fatty acids. Triglycerides are the main constituents of body fat in humans and other animals, as well as vegetable fat. They are also present in the blood to enable the bidirectional transference of adipose fat and blood glucose from the liver, and are a major component of human skin oils (Wikipedia). De novo biosynthesis of triglycerides is also known as the phosphatidic acid pathway, and it is mainly associated with the liver and adipose tissue. All membrane-localized enzymes are coloured dark green in the image. First, dihydroxyacetone phosphate (or glycerone phosphate) from glycolysis is used by the cytosolic enzyme glycerol-3-phosphate dehydrogenase [NAD(+)] to synthesize sn-glycerol 3-phosphate. Second, the mitochondrial outer membrane enzyme glycerol-3-phosphate acyltransferase esterifies an acyl-group to the sn-1 position of sn-glycerol 3-phosphate to form 1-acyl-sn-glycerol 3-phosphate (lysophosphatidic acid or LPA). The next three steps are localized to the endoplasmic reticulum membrane. The enzyme 1-acyl-sn-glycerol-3-phosphate acyltransferase converts LPA into phosphatidic acid (1,2-diacyl-sn-glycerol 3-phosphate) by esterifying an acyl-group to the sn-2 position of the glycerol backbone. Next, magnesium-dependent phosphatidate phosphatase catalyzes the conversion of phosphatidic acid into diacylglycerol. Last, the enzyme diacylglycerol O-acyltransferase synthesizes triacylglycerol from diacylglycerol and a fatty acyl-CoA.

## References
PMID 8944226

Pathway: De Novo Triacylglycerol Biosynthesis TG(24:0/24:0/24:1(15Z)) (SMP0077148, PW078164)